A KEGG organism pathway
Organism: Prionailurus viverrinus (fishing cat) (Eukaryotes > Animals > Mammals > Carnivora) (part 2 of 2)
Derived from the reference map by orthology, which does not show that the pathway is active here.

Reaction sequence 2
(25) Butanoyl-CoA <=> Crotonoyl-CoA. Butanoyl-CoA + FAD <=> FADH2 + Crotonoyl-CoA (R01175, EC 1.3.3.6, 1.3.8.1, 1.3.8.7). Catalysed by acyl-CoA oxidase: ACOX1, ACOX3; butyryl-CoA dehydrogenase: ACADS; acyl-CoA dehydrogenase: ACADM; short-chain 2-methylacyl-CoA dehydrogenase: ACADSB.
(26) Crotonoyl-CoA <=> (S)-3-Hydroxybutanoyl-CoA. (S)-3-Hydroxybutanoyl-CoA <=> Crotonoyl-CoA + H2O (R03026, EC 4.2.1.17). Catalysed by enoyl-CoA hydratase: ECHS1; enoyl-CoA hydratase / 3-hydroxyacyl-CoA dehydrogenase / 3,2-trans-enoyl-CoA isomerase: EHHADH; enoyl-CoA hydratase / long-chain 3-hydroxyacyl-CoA dehydrogenase: HADHA.
(27) (S)-3-Hydroxybutanoyl-CoA <=> Acetoacetyl-CoA. (S)-3-Hydroxybutanoyl-CoA + NAD+ <=> Acetoacetyl-CoA + NADH + H+ (R01975, EC 1.1.1.35). Catalysed by 3-hydroxyacyl-CoA dehydrogenase: HADH; enoyl-CoA hydratase / 3-hydroxyacyl-CoA dehydrogenase / 3,2-trans-enoyl-CoA isomerase: EHHADH.
(28) Acetoacetyl-CoA <=> Acetyl-CoA. 2 Acetyl-CoA <=> CoA + Acetoacetyl-CoA (R00238, EC 2.3.1.16, 2.3.1.9). Catalysed by acetyl-CoA C-acetyltransferase: ACAT2, ACAT1; acetyl-CoA acyltransferase 2: ACAA2; acetyl-CoA acyltransferase: HADHB; acetyl-CoA acyltransferase 1: ACAA1.

Reaction sequence 3
(1) Acyl-CoA + Acetyl-CoA => 3-Oxoacyl-CoA. Acyl-CoA + Acetyl-CoA <=> CoA + 3-Oxoacyl-CoA (R00391, EC 2.3.1.16). Catalysed by acetyl-CoA acyltransferase 2: ACAA2; acetyl-CoA acyltransferase: HADHB.
(2) 3-Oxoacyl-CoA => (3S)-3-Hydroxyacyl-CoA. (3S)-3-Hydroxyacyl-CoA + NAD+ <=> 3-Oxoacyl-CoA + NADH + H+ (R01778, EC 1.1.1.211, 1.1.1.35). Catalysed by 3-hydroxyacyl-CoA dehydrogenase: HADH; enoyl-CoA hydratase / long-chain 3-hydroxyacyl-CoA dehydrogenase: HADHA.
(3) (3S)-3-Hydroxyacyl-CoA => trans-2,3-Dehydroacyl-CoA. (3S)-3-Hydroxyacyl-CoA <=> trans-2,3-Dehydroacyl-CoA + H2O (R02685, EC 4.2.1.17). Catalysed by enoyl-CoA hydratase: ECHS1; enoyl-CoA hydratase / long-chain 3-hydroxyacyl-CoA dehydrogenase: HADHA.
(4) trans-2,3-Dehydroacyl-CoA => Acyl-CoA. Acyl-CoA + NADP+ <=> trans-2,3-Dehydroacyl-CoA + NADPH + H+ (R07162, EC 1.3.1.38). Catalysed by mitochondrial enoyl-[acyl-carrier protein] reductase / trans-2-enoyl-CoA reductase: MECR.
(5) From the substrate of step 1: Butanoyl-CoA + Acetyl-CoA <=> 3-Oxohexanoyl-CoA. Reaction R01177 (ACAT2, ACAT1, ACAA2, HADHB, ACAA1), as in step 24 of reaction sequence 2.
(6) 3-Oxohexanoyl-CoA <=> (S)-Hydroxyhexanoyl-CoA. Reaction R04748 (HADH, EHHADH, HADHA), as in step 23 of reaction sequence 2.
(7) (S)-Hydroxyhexanoyl-CoA <=> trans-Hex-2-enoyl-CoA. Reaction R04749 (ECHS1, EHHADH, HADHA), as in step 22 of reaction sequence 2.
(8) trans-Hex-2-enoyl-CoA => Hexanoyl-CoA. trans-Hex-2-enoyl-CoA + NADPH + H+ <=> Hexanoyl-CoA + NADP+ (R06985, EC 1.3.1.38). Catalysed by mitochondrial enoyl-[acyl-carrier protein] reductase / trans-2-enoyl-CoA reductase: MECR.
(9) Hexanoyl-CoA + Acetyl-CoA <=> 3-Oxooctanoyl-CoA. Reaction R04747 (ACAA2, HADHB, ACAA1), as in step 20 of reaction sequence 2.
(10) 3-Oxooctanoyl-CoA <=> (S)-3-Hydroxyoctanoyl-CoA. Reaction R04745 (HADH, EHHADH, HADHA), as in step 19 of reaction sequence 2.
(11) (S)-3-Hydroxyoctanoyl-CoA <=> trans-Oct-2-enoyl-CoA. Reaction R04746 (ECHS1, EHHADH, HADHA), as in step 18 of reaction sequence 2.
(12) trans-Oct-2-enoyl-CoA => Octanoyl-CoA. Octanoyl-CoA + NADP+ <=> trans-Oct-2-enoyl-CoA + NADPH + H+ (R03776, EC 1.3.1.38). Catalysed by mitochondrial enoyl-[acyl-carrier protein] reductase / trans-2-enoyl-CoA reductase: MECR.
(13) Octanoyl-CoA + Acetyl-CoA <=> 3-Oxodecanoyl-CoA. Reaction R03778 (ACAA2, HADHB, ACAA1), as in step 16 of reaction sequence 2.
(14) 3-Oxodecanoyl-CoA <=> (S)-Hydroxydecanoyl-CoA. Reaction R04743 (HADH, EHHADH, HADHA), as in step 15 of reaction sequence 2.
(15) (S)-Hydroxydecanoyl-CoA <=> trans-Dec-2-enoyl-CoA. Reaction R04744 (ECHS1, EHHADH, HADHA), as in step 14 of reaction sequence 2.
(16) trans-Dec-2-enoyl-CoA => Decanoyl-CoA. Decanoyl-CoA + NADP+ <=> trans-Dec-2-enoyl-CoA + NADPH + H+ (R04753, EC 1.3.1.38). Catalysed by mitochondrial enoyl-[acyl-carrier protein] reductase / trans-2-enoyl-CoA reductase: MECR.
(17) Decanoyl-CoA + Acetyl-CoA <=> 3-Oxododecanoyl-CoA. Reaction R04742 (ACAA2, HADHB, ACAA1), as in step 12 of reaction sequence 2.
(18) 3-Oxododecanoyl-CoA <=> (S)-3-Hydroxydodecanoyl-CoA. Reaction R04741 (HADH, EHHADH, HADHA), as in step 11 of reaction sequence 2.
(19) (S)-3-Hydroxydodecanoyl-CoA <=> 2-trans-Dodecenoyl-CoA. Reaction R04170 (ECHS1, EHHADH, HADHA), as in step 10 of reaction sequence 2.
(20) 2-trans-Dodecenoyl-CoA => Lauroyl-CoA. Lauroyl-CoA + NADP+ <=> 2-trans-Dodecenoyl-CoA + NADPH + H+ (R03856, EC 1.3.1.38). Catalysed by mitochondrial enoyl-[acyl-carrier protein] reductase / trans-2-enoyl-CoA reductase: MECR.
(21) Lauroyl-CoA + Acetyl-CoA <=> 3-Oxotetradecanoyl-CoA. Reaction R03858 (ACAA2, HADHB, ACAA1), as in step 8 of reaction sequence 2.
(22) 3-Oxotetradecanoyl-CoA <=> (S)-3-Hydroxytetradecanoyl-CoA. Reaction R04739 (HADH, EHHADH, HADHA), as in step 7 of reaction sequence 2.
(23) (S)-3-Hydroxytetradecanoyl-CoA <=> trans-Tetradec-2-enoyl-CoA. Reaction R04740 (ECHS1, EHHADH, HADHA), as in step 6 of reaction sequence 2.
(24) trans-Tetradec-2-enoyl-CoA => Tetradecanoyl-CoA. Tetradecanoyl-CoA + NADP+ <=> trans-Tetradec-2-enoyl-CoA + NADPH + H+ (R03989, EC 1.3.1.38). Catalysed by mitochondrial enoyl-[acyl-carrier protein] reductase / trans-2-enoyl-CoA reductase: MECR.
(25) Tetradecanoyl-CoA + Acetyl-CoA <=> 3-Oxopalmitoyl-CoA. Reaction R03991 (ACAA2, HADHB, ACAA1), as in step 4 of reaction sequence 2.
(26) 3-Oxopalmitoyl-CoA <=> (S)-3-Hydroxyhexadecanoyl-CoA. Reaction R04737 (HADH, EHHADH, HADHA), as in step 3 of reaction sequence 2.
(27) (S)-3-Hydroxyhexadecanoyl-CoA <=> trans-Hexadec-2-enoyl-CoA. Reaction R04738 (ECHS1, EHHADH, HADHA), as in step 2 of reaction sequence 2.
(28) trans-Hexadec-2-enoyl-CoA => Palmitoyl-CoA. Palmitoyl-CoA + NADP+ <=> trans-Hexadec-2-enoyl-CoA + NADPH + H+ (R01278, EC 1.3.1.38). Catalysed by mitochondrial enoyl-[acyl-carrier protein] reductase / trans-2-enoyl-CoA reductase: MECR.

Reaction sequence 4
(1) (6Z,9Z,12Z,15Z,18Z,21Z)-Tetracosahexaenoyl-CoA => (2E,6Z,9Z,12Z,15Z,18Z,21Z)-Tetracosaheptaenoyl-CoA. (6Z,9Z,12Z,15Z,18Z,21Z)-Tetracosahexaenoyl-CoA + Oxygen <=> (2E,6Z,9Z,12Z,15Z,18Z,21Z)-Tetracosaheptaenoyl-CoA + Hydrogen peroxide (R07934, EC 1.3.3.6). Catalysed by acyl-CoA oxidase: ACOX1, ACOX3.
(2) (2E,6Z,9Z,12Z,15Z,18Z,21Z)-Tetracosaheptaenoyl-CoA => (3R,6Z,9Z,12Z,15Z,18Z,21Z)-3-Hydroxytetracosahexaenoyl-CoA. (3R,6Z,9Z,12Z,15Z,18Z,21Z)-3-Hydroxytetracosahexaenoyl-CoA <=> (2E,6Z,9Z,12Z,15Z,18Z,21Z)-Tetracosaheptaenoyl-CoA + H2O (R07935, EC 4.2.1.119). Catalysed by (3R)-3-hydroxyacyl-CoA dehydrogenase / 3a,7a,12a-trihydroxy-5b-cholest-24-enoyl-CoA hydratase / enoyl-CoA hydratase 2: HSD17B4 (125167450).
(3) (3R,6Z,9Z,12Z,15Z,18Z,21Z)-3-Hydroxytetracosahexaenoyl-CoA => (6Z,9Z,12Z,15Z,18Z,21Z)-3-Oxotetracosahexaenoyl-CoA. (3R,6Z,9Z,12Z,15Z,18Z,21Z)-3-Hydroxytetracosahexaenoyl-CoA + NAD+ <=> (6Z,9Z,12Z,15Z,18Z,21Z)-3-Oxotetracosahexaenoyl-CoA + NADH + H+ (R07936, EC 1.1.1.-). Catalysed by (3R)-3-hydroxyacyl-CoA dehydrogenase / 3a,7a,12a-trihydroxy-5b-cholest-24-enoyl-CoA hydratase / enoyl-CoA hydratase 2: HSD17B4.
(4) (6Z,9Z,12Z,15Z,18Z,21Z)-3-Oxotetracosahexaenoyl-CoA => (4Z,7Z,10Z,13Z,16Z,19Z)-Docosahexaenoyl-CoA. (4Z,7Z,10Z,13Z,16Z,19Z)-Docosahexaenoyl-CoA + Acetyl-CoA <=> CoA + (6Z,9Z,12Z,15Z,18Z,21Z)-3-Oxotetracosahexaenoyl-CoA (R07937, EC 2.3.1.16, 2.3.1.176). Catalysed by acetyl-CoA acyltransferase 1: ACAA1; sterol carrier protein 2: SCP2 (125172859).
(5) New starting compound: (6Z,9Z,12Z,15Z,18Z)-Tetracosapentaenoyl-CoA => (2E,6Z,9Z,12Z,15Z,18Z)-Tetracosahexaenoyl-CoA. (6Z,9Z,12Z,15Z,18Z)-Tetracosapentaenoyl-CoA + Oxygen <=> (2E,6Z,9Z,12Z,15Z,18Z)-Tetracosahexaenoyl-CoA + Hydrogen peroxide (R07950, EC 1.3.3.6). Catalysed by acyl-CoA oxidase: ACOX1, ACOX3.
(6) (2E,6Z,9Z,12Z,15Z,18Z)-Tetracosahexaenoyl-CoA => (3R,6Z,9Z,12Z,15Z,18Z)-3-Hydroxytetracosapentaenoyl-CoA. (3R,6Z,9Z,12Z,15Z,18Z)-3-Hydroxytetracosapentaenoyl-CoA <=> (2E,6Z,9Z,12Z,15Z,18Z)-Tetracosahexaenoyl-CoA + H2O (R07951, EC 4.2.1.119). Catalysed by (3R)-3-hydroxyacyl-CoA dehydrogenase / 3a,7a,12a-trihydroxy-5b-cholest-24-enoyl-CoA hydratase / enoyl-CoA hydratase 2: HSD17B4.
(7) (3R,6Z,9Z,12Z,15Z,18Z)-3-Hydroxytetracosapentaenoyl-CoA => (6Z,9Z,12Z,15Z,18Z)-3-Oxotetracosapentaenoyl-CoA. (3R,6Z,9Z,12Z,15Z,18Z)-3-Hydroxytetracosapentaenoyl-CoA + NAD+ <=> (6Z,9Z,12Z,15Z,18Z)-3-Oxotetracosapentaenoyl-CoA + NADH + H+ (R07952, EC 1.1.1.-). Catalysed by (3R)-3-hydroxyacyl-CoA dehydrogenase / 3a,7a,12a-trihydroxy-5b-cholest-24-enoyl-CoA hydratase / enoyl-CoA hydratase 2: HSD17B4.
(8) (6Z,9Z,12Z,15Z,18Z)-3-Oxotetracosapentaenoyl-CoA => (4Z,7Z,10Z,13Z,16Z)-Docosapentaenoyl-CoA. (4Z,7Z,10Z,13Z,16Z)-Docosapentaenoyl-CoA + Acetyl-CoA <=> CoA + (6Z,9Z,12Z,15Z,18Z)-3-Oxotetracosapentaenoyl-CoA (R07953, EC 2.3.1.16, 2.3.1.176). Catalysed by acetyl-CoA acyltransferase 1: ACAA1; sterol carrier protein 2: SCP2.

Reaction sequence 5
(1) Acetyl-CoA => Malonyl-CoA. ATP + Acetyl-CoA + HCO3- <=> ADP + Orthophosphate + Malonyl-CoA (R00742, EC 6.4.1.2). Catalysed by acetyl-CoA carboxylase / biotin carboxylase 1: ACACA (125151229).
(2) Malonyl-CoA => Malonyl-[acyl-carrier protein]. Malonyl-CoA + Acyl-carrier protein <=> CoA + Malonyl-[acyl-carrier protein] (R01626, EC 2.3.1.39, 2.3.1.85). Catalysed by [acyl-carrier-protein] S-malonyltransferase: MCAT (125171139); fatty acid synthase, animal type: FASN.
(3) From the substrate of step 1: Acetyl-CoA => Acetyl-[acyl-carrier protein]. Acetyl-CoA + Acyl-carrier protein <=> CoA + Acetyl-[acyl-carrier protein] (R01624, EC 2.3.1.85). Catalysed by fatty acid synthase, animal type: FASN.
(4) Acetyl-[acyl-carrier protein] + Malonyl-[acyl-carrier protein] => Acetoacetyl-[acp]. Reaction R04355 (FASN, OXSM), as in step 1 of reaction sequence 1.

Further reactions
  Hexadecanoic acid => Palmitoyl-CoA. ATP + Hexadecanoic acid + CoA <=> AMP + Palmitoyl-CoA + Diphosphate (R01280, EC 6.2.1.3). Catalysed by long-chain-fatty-acid---CoA ligase: ACSL5 (125148232), ACSL4 (125157243), ACSL1 (125163561), ACSL3 (125172263), ACSL6 (125176921); long-chain-fatty-acid---CoA ligase: 125152661.
  Hexadecanoyl-[acp] => Hexadecanoic acid. Hexadecanoyl-[acp] + H2O <=> Acyl-carrier protein + Hexadecanoic acid (R01706, EC 2.3.1.85). Catalysed by fatty acid synthase, animal type: FASN.
  Hexadecanoyl-[acp] => 3-Oxostearoyl-[acp]. Hexadecanoyl-[acp] + Malonyl-[acyl-carrier protein] <=> 3-Oxostearoyl-[acp] + Acyl-carrier protein + CO2 (R07762, EC 2.3.1.179, 2.3.1.199). Catalysed by 3-oxoacyl-[acyl-carrier-protein] synthase II: OXSM; elongation of very long chain fatty acids protein 6: ELOVL6 (125164042).
  Palmitoyl-CoA => Hexadecanoic acid. Palmitoyl-CoA + H2O <=> CoA + Hexadecanoic acid (R01274, EC 3.1.2.22). Catalysed by palmitoyl-protein thioesterase: PPT2 (125165847), PPT1 (125173637).
  Palmitoyl-CoA => 3-Oxostearoyl-CoA. Malonyl-CoA + Palmitoyl-CoA <=> 3-Oxostearoyl-CoA + CoA + CO2 (R07758, EC 2.3.1.199). Catalysed by elongation of very long chain fatty acids protein 6: ELOVL6.
  3-Oxostearoyl-CoA => 3-Hydroxyoctadecanoyl-CoA. 3-Oxostearoyl-CoA + NADPH + H+ <=> 3-Hydroxyoctadecanoyl-CoA + NADP+ (R07759, EC 1.1.1.330). Catalysed by 17beta-estradiol 17-dehydrogenase / very-long-chain 3-oxoacyl-CoA reductase: HSD17B12 (125176501).
  3-Hydroxyoctadecanoyl-CoA => (2E)-Octadecenoyl-CoA. 3-Hydroxyoctadecanoyl-CoA <=> (2E)-Octadecenoyl-CoA + H2O (R07760, EC 4.2.1.134). Catalysed by very-long-chain (3R)-3-hydroxyacyl-CoA dehydratase: HACD4 (125149844), HACD3 (125168261), HACD1 (125170280), HACD2 (125175031).
  (2E)-Octadecenoyl-CoA => Stearoyl-CoA. (2E)-Octadecenoyl-CoA + NADPH + H+ <=> Stearoyl-CoA + NADP+ (R07761, EC 1.3.1.93). Catalysed by very-long-chain enoyl-CoA reductase: TECR (125156398).
  Links Stearoyl-CoA and Oleoyl-CoA. Stearoyl-CoA + 2 Ferrocytochrome b5 + Oxygen + 2 H+ <=> Oleoyl-CoA + 2 Ferricytochrome b5 + 2 H2O (R02222, EC 1.14.19.1). Catalysed by stearoyl-CoA desaturase (Delta-9 desaturase): SCD (125148201), SCD5 (125163244).
  Linoleoyl-CoA => gamma-Linolenoyl-CoA. Linoleoyl-CoA + 2 Ferrocytochrome b5 + Oxygen + 2 H+ <=> gamma-Linolenoyl-CoA + 2 Ferricytochrome b5 + 2 H2O (R03814, EC 1.14.19.3). Catalysed by acyl-CoA 6-desaturase (Delta-6 desaturase): FADS2 (125176351).
  (9Z,12Z,15Z)-Octadecatrienoyl-CoA => (6Z,9Z,12Z,15Z)-Octadecatetraenoyl-CoA. (9Z,12Z,15Z)-Octadecatrienoyl-CoA + 2 Ferrocytochrome b5 + Oxygen + 2 H+ <=> (6Z,9Z,12Z,15Z)-Octadecatetraenoyl-CoA + 2 Ferricytochrome b5 + 2 H2O (R07933, EC 1.14.19.3). Catalysed by acyl-CoA 6-desaturase (Delta-6 desaturase): FADS2.
  Oleoyl-CoA => (6Z,9Z)-Octadecadienoyl-CoA. Oleoyl-CoA + 2 Ferrocytochrome b5 + Oxygen + 2 H+ <=> (6Z,9Z)-Octadecadienoyl-CoA + 2 Ferricytochrome b5 + 2 H2O (R12167, EC 1.14.19.3). Catalysed by acyl-CoA 6-desaturase (Delta-6 desaturase): FADS2.
  L-Palmitoylcarnitine => Palmitoyl-CoA. Palmitoyl-CoA + L-Carnitine <=> CoA + L-Palmitoylcarnitine (R01923, EC 2.3.1.21). Catalysed by carnitine O-palmitoyltransferase 1, liver isoform: CPT1A (125176177); carnitine O-palmitoyltransferase 2: CPT2 (125174086); carnitine O-palmitoyltransferase 1, muscle isoform: CPT1B (125170236); carnitine O-palmitoyltransferase 1, brain isoform: CPT1C (125153293).
  (9Z,12Z,15Z,18Z,21Z)-Tetracosapentaenoyl-CoA => (6Z,9Z,12Z,15Z,18Z,21Z)-Tetracosahexaenoyl-CoA. (9Z,12Z,15Z,18Z,21Z)-Tetracosapentaenoyl-CoA + 2 Ferrocytochrome b5 + Oxygen + 2 H+ <=> (6Z,9Z,12Z,15Z,18Z,21Z)-Tetracosahexaenoyl-CoA + 2 Ferricytochrome b5 + 2 H2O (R11110, EC 1.14.19.3). Catalysed by acyl-CoA 6-desaturase (Delta-6 desaturase): FADS2.
  (9Z,12Z,15Z,18Z)-Tetracosatetraenoyl-CoA => (6Z,9Z,12Z,15Z,18Z)-Tetracosapentaenoyl-CoA. (9Z,12Z,15Z,18Z)-Tetracosatetraenoyl-CoA + 2 Ferrocytochrome b5 + Oxygen + 2 H+ <=> (6Z,9Z,12Z,15Z,18Z)-Tetracosapentaenoyl-CoA + 2 Ferricytochrome b5 + 2 H2O (R11111, EC 1.14.19.3). Catalysed by acyl-CoA 6-desaturase (Delta-6 desaturase): FADS2.
  Icosenoyl-CoA => (8Z,11Z)-Icosadienoyl-CoA. Icosenoyl-CoA + 2 Ferrocytochrome b5 + Oxygen + 2 H+ <=> (8Z,11Z)-Icosadienoyl-CoA + 2 Ferricytochrome b5 + 2 H2O (R12168, EC 1.14.19.3). Catalysed by acyl-CoA 6-desaturase (Delta-6 desaturase): FADS2.
  (8Z,11Z)-Icosadienoyl-CoA => (5Z,8Z,11Z)-Icosatrienoyl-CoA. (8Z,11Z)-Icosadienoyl-CoA + 2 Ferrocytochrome b5 + Oxygen + 2 H+ <=> (5Z,8Z,11Z)-Icosatrienoyl-CoA + 2 Ferricytochrome b5 + 2 H2O (R12169, EC 1.14.19.44). Catalysed by acyl-CoA (8-3)-desaturase (Delta-5 desaturase): FADS1 (125176352).
  (11Z,14Z,17Z)-Icosatrienoyl-CoA => (8Z,11Z,14Z,17Z)-Icosatetraenoyl-CoA. (11Z,14Z,17Z)-Icosatrienoyl-CoA + 2 Ferrocytochrome b5 + Oxygen + 2 H+ <=> (8Z,11Z,14Z,17Z)-Icosatetraenoyl-CoA + 2 Ferricytochrome b5 + 2 H2O (R12170, EC 1.14.19.3). Catalysed by acyl-CoA 6-desaturase (Delta-6 desaturase): FADS2.
  (8Z,11Z,14Z,17Z)-Icosatetraenoyl-CoA => (5Z,8Z,11Z,14Z,17Z)-Icosapentaenoyl-CoA. (8Z,11Z,14Z,17Z)-Icosatetraenoyl-CoA + 2 Ferrocytochrome b5 + Oxygen + 2 H+ <=> (5Z,8Z,11Z,14Z,17Z)-Icosapentaenoyl-CoA + 2 Ferricytochrome b5 + 2 H2O (R11060, EC 1.14.19.44). Catalysed by acyl-CoA (8-3)-desaturase (Delta-5 desaturase): FADS1.
  (11Z,14Z)-Icosadienoyl-CoA => 8,11,14-Eicosatrienoyl-CoA. (11Z,14Z)-Icosadienoyl-CoA + 2 Ferrocytochrome b5 + Oxygen + 2 H+ <=> 8,11,14-Eicosatrienoyl-CoA + 2 Ferricytochrome b5 + 2 H2O (R12171, EC 1.14.19.3). Catalysed by acyl-CoA 6-desaturase (Delta-6 desaturase): FADS2.
  8,11,14-Eicosatrienoyl-CoA => Arachidonyl-CoA. 8,11,14-Eicosatrienoyl-CoA + 2 Ferrocytochrome b5 + Oxygen + 2 H+ <=> Arachidonyl-CoA + 2 Ferricytochrome b5 + 2 H2O (R11059, EC 1.14.19.44). Catalysed by acyl-CoA (8-3)-desaturase (Delta-5 desaturase): FADS1.
  Malonate => Malonyl-CoA. ATP + Malonate + CoA <=> AMP + Diphosphate + Malonyl-CoA (R12300, EC 6.2.1.76, 6.2.1.-). Catalysed by malonyl-CoA/methylmalonyl-CoA synthetase: ACSF3 (125158758).

Other genes on the map
  ELOVL2 (125166751): elongation of very long chain fatty acids protein 2 [K10205; EC 2.3.1.199]
  ELOVL5 (125165392): elongation of very long chain fatty acids protein 5 [K10244; EC 2.3.1.199]
  ELOVL1 (125173857): elongation of very long chain fatty acids protein 1 [K10247; EC 2.3.1.199]
  ELOVL3 (125148207): elongation of very long chain fatty acids protein 3 [K10248; EC 2.3.1.199]
  ELOVL4 (125165895): elongation of very long chain fatty acids protein 4 [K10249; EC 2.3.1.199]
  ELOVL7 (125176089): elongation of very long chain fatty acids protein 7 [K10250; EC 2.3.1.199]
  HSD17B8 (125165813): (3R)-3-hydroxyacyl-CoA dehydrogenase [K13370; EC 1.1.1.62, 1.1.1.239]

Name of this pathway: Fatty acid metabolism - Prionailurus viverrinus (fishing cat)
KEGG pathway pviv01212

Modules complete in this genome
  beta-Oxidation, acyl-CoA synthesis (M00086)
  Fatty acid elongation in endoplasmic reticulum (M00415)
  Fatty acid biosynthesis, initiation (M00082)
  Fatty acid biosynthesis, elongation (M00083)
  Fatty acid elongation in mitochondria (M00085)
  beta-Oxidation (M00087)
  beta-Oxidation, peroxisome, VLCFA (M00861)
  Fatty acid biosynthesis in mitochondria, animals (M00873)
